# PreQ0 Metabolism (PW481679)

Organism: Shigella dysenteriae Sd197
Category: Metabolic
Propagated by homology from PW001893

## Description
PreQ0 or 7-cyano-7-carbaguanine is biosynthesized by degrading GTP. GTP first interacts with water through a GTP cyclohydrolase resulting in the release of a formate, a hydrogen ion and a 7,8-dihydroneopterin 3'-triphosphate. The latter compound then interacts with water through a 6-carboxy-5,6,7,8-tetrahydropterin synthase resulting in a acetaldehyde, triphosphate, 2 hydrogen ion and 6-carboxy-5,6,7,8-tetrahydropterin. The latter compound then reacts spontaneously with a hydrogen ion resulting in the release of a ammonium molecule and a 7-carboxy-7-deazaguanine. This compound then interacts with ATP and ammonium through 7-cyano-7-deazaguanine synthase resulting in the release of water, phosphate, ADP, hydrogen ion and a 7-cyano-7-carbaguanine. The degradation of 7-cyano-7-deazaguanine can lead to produce a preQ1 or a queuine by reacting with 3 hydrogen ions and 2 NADPH through a 7-cyano-7-deazaguanine reductase. PreQ1 then interacts with a guanine 34 in tRNA through a tRNA-guanine transglycosylase resulting in a release of a guanine and a 7-aminomethyl-7-deazaguanosine 34 in tRNA. This nucleic acid then interacts with SAM through a S-adenosylmethionine tRNA ribosyltransferase-isomerase resulting in a release of a hydrogen ion, L-methionine, adenine and an epoxyqueuosine